Metabolic pathways - Yersinia ruckeri YRB (part 3 of 8)
KEGG pathway yru01100
Organism: Yersinia ruckeri YRB (Prokaryotes > Bacteria > Enterobacteria > Yersinia)
The steps and any description are KEGG's general ones. This genome's genes are matched to them by orthology.

Thiamine biosynthesis, prokaryotes, AIR (+ DXP/tyrosine) => TMP/TPP (module M00127, complete in this genome):
(1) Sulfur-carrier protein <=> Adenylyl-[sulfur-carrier protein]. Sulfur-carrier protein + ATP <=> Adenylyl-[sulfur-carrier protein] + Diphosphate (R07459, EC 2.7.7.73). Catalysed by sulfur carrier protein ThiS adenylyltransferase: BD65_1644.
(2) Adenylyl-[sulfur-carrier protein] <=> Thiocarboxy-[sulfur-carrier protein]. [Enzyme]-S-sulfanylcysteine + Adenylyl-[sulfur-carrier protein] + Reduced acceptor <=> AMP + Thiocarboxy-[sulfur-carrier protein] + [Enzyme]-cysteine + Acceptor (R07461, EC 2.8.1.4). Catalysed by tRNA uracil 4-sulfurtransferase: thiI (BD65_2813).
(3) New starting compound: L-Tyrosine <=> Iminoglycine. L-Tyrosine + S-Adenosyl-L-methionine + Reduced acceptor <=> Iminoglycine + 4-Cresol + 5'-Deoxyadenosine + L-Methionine + Acceptor (R10246, EC 4.1.99.19). Catalysed by 2-iminoacetate synthase: thiH (BD65_1647).
(4) 1-Deoxy-D-xylulose 5-phosphate + Iminoglycine + Thiocarboxy-[sulfur-carrier protein] <=> 2-[(2R,5Z)-2-Carboxy-4-methylthiazol-5(2H)-ylidene]ethyl phosphate. 1-Deoxy-D-xylulose 5-phosphate + Iminoglycine + Thiocarboxy-[sulfur-carrier protein] <=> 2-[(2R,5Z)-2-Carboxy-4-methylthiazol-5(2H)-ylidene]ethyl phosphate + Sulfur-carrier protein + 2 H2O (R10247, EC 2.8.1.10). Catalysed by thiazole synthase: BD65_1646.
(5) 2-[(2R,5Z)-2-Carboxy-4-methylthiazol-5(2H)-ylidene]ethyl phosphate <=> 2-(2-Carboxy-4-methylthiazol-5-yl)ethyl phosphate. Reaction R09977. No gene is listed for this step.
(6) New starting compound: Aminoimidazole ribotide <=> 4-Amino-2-methyl-5-(phosphooxymethyl)pyrimidine. Aminoimidazole ribotide + S-Adenosyl-L-methionine <=> 4-Amino-2-methyl-5-(phosphooxymethyl)pyrimidine + 5'-Deoxyadenosine + L-Methionine + Formate + CO (R03472, EC 4.1.99.17). Catalysed by phosphomethylpyrimidine synthase: thiC (BD65_1642).
(7) 4-Amino-2-methyl-5-(phosphooxymethyl)pyrimidine <=> 4-Amino-5-hydroxymethyl-2-methylpyrimidine diphosphate. ATP + 4-Amino-2-methyl-5-(phosphooxymethyl)pyrimidine <=> ADP + 4-Amino-5-hydroxymethyl-2-methylpyrimidine diphosphate (R04509, EC 2.7.4.7). Catalysed by hydroxymethylpyrimidine/phosphomethylpyrimidine kinase: thiD (BD65_1022).
(8) 4-Amino-5-hydroxymethyl-2-methylpyrimidine diphosphate + 2-(2-Carboxy-4-methylthiazol-5-yl)ethyl phosphate <=> Thiamin monophosphate. 4-Amino-5-hydroxymethyl-2-methylpyrimidine diphosphate + 2-(2-Carboxy-4-methylthiazol-5-yl)ethyl phosphate <=> Thiamin monophosphate + Diphosphate + CO2 (R10712, EC 2.5.1.3). Catalysed by thiamine-phosphate pyrophosphorylase: thiE (BD65_1643).
(9) Thiamin monophosphate <=> Thiamin diphosphate. ATP + Thiamin monophosphate <=> ADP + Thiamin diphosphate (R00617, EC 2.7.4.16). Catalysed by thiamine-monophosphate kinase: thiL (BD65_2808).

Deoxyribonucleotide biosynthesis, ADP/GDP/CDP/UDP => dATP/dGTP/dCTP/dUTP (module M00053, complete in this genome):
(1) ADP <=> dADP. dADP + Thioredoxin disulfide + H2O <=> Thioredoxin + ADP (R02017, EC 1.17.4.1). Catalysed by ribonucleoside-diphosphate reductase alpha chain: BD65_1140, BD65_815; ribonucleoside-diphosphate reductase beta chain: BD65_1141, BD65_816.
(2) dADP <=> dATP. ATP + dADP <=> ADP + dATP (R01137, EC 2.7.4.6). Catalysed by nucleoside-diphosphate kinase: ndk (BD65_1036).
(3) New starting compound: GDP <=> dGDP. dGDP + Thioredoxin disulfide + H2O <=> GDP + Thioredoxin (R02019, EC 1.17.4.1). Catalysed by ribonucleoside-diphosphate reductase alpha chain: BD65_1140, BD65_815; ribonucleoside-diphosphate reductase beta chain: BD65_1141, BD65_816.
(4) dGDP <=> dGTP. ATP + dGDP <=> ADP + dGTP (R01857, EC 2.7.4.6). Catalysed by nucleoside-diphosphate kinase: ndk.
(5) New starting compound: CDP <=> dCDP. dCDP + Thioredoxin disulfide + H2O <=> Thioredoxin + CDP (R02024, EC 1.17.4.1). Catalysed by ribonucleoside-diphosphate reductase alpha chain: BD65_1140, BD65_815; ribonucleoside-diphosphate reductase beta chain: BD65_1141, BD65_816.
(6) dCDP <=> dCTP. ATP + dCDP <=> ADP + dCTP (R02326, EC 2.7.4.6). Catalysed by nucleoside-diphosphate kinase: ndk.
(7) New starting compound: UDP <=> dUDP. dUDP + Thioredoxin disulfide + H2O <=> Thioredoxin + UDP (R02018, EC 1.17.4.1). Catalysed by ribonucleoside-diphosphate reductase alpha chain: BD65_1140, BD65_815; ribonucleoside-diphosphate reductase beta chain: BD65_1141, BD65_816.
(8) dUDP <=> dUTP. ATP + dUDP <=> ADP + dUTP (R02331, EC 2.7.4.6). Catalysed by nucleoside-diphosphate kinase: ndk.

Gluconeogenesis, oxaloacetate => fructose-6P (module M00003, complete in this genome):
(1) Oxaloacetate <=> Phosphoenolpyruvate. ATP + Oxaloacetate <=> ADP + Phosphoenolpyruvate + CO2 (R00341, EC 4.1.1.49). Catalysed by phosphoenolpyruvate carboxykinase (ATP): pckA (BD65_2145).
(2) Phosphoenolpyruvate <=> 2-Phospho-D-glycerate. Reaction R00658 (eno), as in step 9 of module M00001.
(3) 2-Phospho-D-glycerate <=> 3-Phospho-D-glycerate. Reaction R01518 (gpmA, gpmI, BD65_2489), as in step 8 of module M00001.
(4) 3-Phospho-D-glycerate <=> 3-Phospho-D-glyceroyl phosphate. Reaction R01512 (BD65_1291), as in step 7 of module M00001.
(5) 3-Phospho-D-glyceroyl phosphate <=> D-Glyceraldehyde 3-phosphate. Reaction R01061 (gap), as in step 6 of module M00001.
(6) D-Glyceraldehyde 3-phosphate <=> Glycerone phosphate. Reaction R01015 (tpiA), as in step 5 of module M00001.
(7) Glycerone phosphate + D-Glyceraldehyde 3-phosphate <=> D-Fructose 1,6-bisphosphate. Reaction R01068 (fbaA), as in step 4 of module M00001.
(8) D-Fructose 1,6-bisphosphate <=> D-Fructose 6-phosphate. D-Fructose 1,6-bisphosphate + H2O <=> D-Fructose 6-phosphate + Orthophosphate (R00762, EC 3.1.3.11). Catalysed by fructose-1,6-bisphosphatase II: glpX (BD65_1848); fructose-1,6-bisphosphatase I: BD65_2329.

Siroheme biosynthesis, glutamyl-tRNA => siroheme (module M00846, complete in this genome):
(1) L-Glutamyl-tRNA(Glu) <=> (S)-4-Amino-5-oxopentanoate. Reaction R04109 (hemA), as in step 2 of module M00121.
(2) (S)-4-Amino-5-oxopentanoate <=> 5-Aminolevulinate. Reaction R02272 (hemL), as in step 3 of module M00121.
(3) 5-Aminolevulinate <=> Porphobilinogen. Reaction R00036 (BD65_1682), as in step 4 of module M00121.
(4) Porphobilinogen <=> Hydroxymethylbilane. Reaction R00084 (hemC), as in step 5 of module M00121.
(5) Hydroxymethylbilane <=> Uroporphyrinogen III. Reaction R03165 (BD65_1758), as in step 6 of module M00121.
(6) Uroporphyrinogen III <=> Precorrin 2. 2 S-Adenosyl-L-methionine + Uroporphyrinogen III <=> 2 S-Adenosyl-L-homocysteine + Precorrin 2 (R03194, EC 2.1.1.107). Catalysed by uroporphyrin-III C-methyltransferase / precorrin-2 dehydrogenase / sirohydrochlorin ferrochelatase: cysG (BD65_2164), cobA (BD65_2629); uroporphyrin-III C-methyltransferase: BD65_1759.
(7) Precorrin 2 <=> Sirohydrochlorin. Precorrin 2 + NAD+ <=> Sirohydrochlorin + NADH + H+ (R03947, EC 1.3.1.76). Catalysed by uroporphyrin-III C-methyltransferase / precorrin-2 dehydrogenase / sirohydrochlorin ferrochelatase: cysG, cobA.
(8) Sirohydrochlorin <=> Siroheme. Siroheme + 2 H+ <=> Fe2+ + Sirohydrochlorin (R02864, EC 4.99.1.4). Catalysed by uroporphyrin-III C-methyltransferase / precorrin-2 dehydrogenase / sirohydrochlorin ferrochelatase: cysG, cobA.

Ubiquinone biosynthesis, O2-independent, prokaryotes, chorismate (+ polyprenyl-PP) => ubiquinol (module M00989, complete in this genome):
(1) Chorismate <=> 4-Hydroxybenzoate. Reaction R01302 (BD65_1586), as in step 1 of module M00117.
(2) 4-Hydroxybenzoate + all-trans-Polyprenyl diphosphate <=> 4-Hydroxy-3-polyprenylbenzoate. Reaction R05000 (ubiA), as in step 2 of module M00117.
(3) 4-Hydroxy-3-polyprenylbenzoate <=> 2-Polyprenylphenol. Reaction R04985 (BD65_1679, BD65_870), as in step 3 of module M00117.
(4) 2-Polyprenylphenol <=> 2-Polyprenyl-6-hydroxyphenol. 2-Polyprenylphenol + Prephenate + Acceptor <=> 2-Polyprenyl-6-hydroxyphenol + Phenylpyruvate + CO2 + Reduced acceptor (R13439, EC 1.97.1.15). Catalysed by 2-(all-trans-polyprenyl)phenol 6-hydroxylase (prephenate) UbiU: BD65_2366; 2-(all-trans-polyprenyl)phenol 6-hydroxylase (prephenate) UbiV: BD65_2365.
(5) 2-Polyprenyl-6-hydroxyphenol <=> 2-Polyprenyl-6-methoxyphenol. Reaction R08769 (ubiG), as in step 5 of module M00117.
(6) 2-Polyprenyl-6-methoxyphenol <=> 2-Methoxy-6-all-trans-polyprenyl-1,4-benzoquinol. 2-Polyprenyl-6-methoxyphenol + Prephenate + Acceptor <=> 2-Methoxy-6-all-trans-polyprenyl-1,4-benzoquinol + Phenylpyruvate + CO2 + Reduced acceptor (R13440, EC 1.97.1.15). Catalysed by 2-(all-trans-polyprenyl)phenol 6-hydroxylase (prephenate) UbiU: BD65_2366; 2-(all-trans-polyprenyl)phenol 6-hydroxylase (prephenate) UbiV: BD65_2365.
(7) 2-Methoxy-6-all-trans-polyprenyl-1,4-benzoquinol <=> 5-Methoxy-2-methyl-3-(all-trans-polyprenyl)benzene-1,4-diol. Reaction R09737 (ubiE), as in step 7 of module M00117.
(8) 5-Methoxy-2-methyl-3-(all-trans-polyprenyl)benzene-1,4-diol <=> 3-Demethylubiquinol. 5-Methoxy-2-methyl-3-(all-trans-polyprenyl)benzene-1,4-diol + Prephenate + Acceptor <=> 3-Demethylubiquinol + Phenylpyruvate + CO2 + Reduced acceptor (R13441, EC 1.97.1.15). Catalysed by 2-(all-trans-polyprenyl)phenol 6-hydroxylase (prephenate) UbiU: BD65_2366; 2-(all-trans-polyprenyl)phenol 6-hydroxylase (prephenate) UbiV: BD65_2365.
(9) 3-Demethylubiquinol <=> Ubiquinol. Reaction R12657 (ubiG), as in step 9 of module M00117.

PreQ1 biosynthesis, GTP => 7-Aminomethyl-7-deazaguanine (module M00988, complete in this genome):
(1) GTP <=> Formamidopyrimidine nucleoside triphosphate. Reaction R00428 (folE), as in step 1 of module M00126.
(2) Formamidopyrimidine nucleoside triphosphate <=> 2,5-Diaminopyrimidine nucleoside triphosphate. Reaction R05046 (folE), as in step 2 of module M00126.
(3) 2,5-Diaminopyrimidine nucleoside triphosphate <=> 2,5-Diamino-6-(5'-triphosphoryl-3',4'-trihydroxy-2'-oxopentyl)-amino-4-oxopyrimidine. Reaction R05048 (folE), as in step 3 of module M00126.
(4) 2,5-Diamino-6-(5'-triphosphoryl-3',4'-trihydroxy-2'-oxopentyl)-amino-4-oxopyrimidine <=> 7,8-Dihydroneopterin 3'-triphosphate. Reaction R04639 (folE), as in step 4 of module M00126.
(5) 7,8-Dihydroneopterin 3'-triphosphate <=> 6-Carboxy-5,6,7,8-tetrahydropterin. 7,8-Dihydroneopterin 3'-triphosphate + H2O <=> 6-Carboxy-5,6,7,8-tetrahydropterin + Acetaldehyde + Triphosphate (R09959, EC 4.1.2.50). Catalysed by 6-pyruvoyltetrahydropterin/6-carboxytetrahydropterin synthase: queD (BD65_2622).
(6) 6-Carboxy-5,6,7,8-tetrahydropterin <=> 7-Carboxy-7-carbaguanine. 6-Carboxy-5,6,7,8-tetrahydropterin <=> 7-Carboxy-7-carbaguanine + Ammonia (R10002, EC 4.3.99.3). Catalysed by 7-carboxy-7-deazaguanine synthase: BD65_2621.
(7) 7-Carboxy-7-carbaguanine <=> 7-Cyano-7-carbaguanine. 2 ATP + Ammonia + 7-Carboxy-7-carbaguanine <=> 2 AMP + 2 Diphosphate + 7-Cyano-7-carbaguanine (R09978, EC 6.3.4.20). Catalysed by 7-cyano-7-deazaguanine synthase: queC (BD65_2839).
(8) 7-Cyano-7-carbaguanine <=> 7-Aminomethyl-7-carbaguanine. 7-Aminomethyl-7-carbaguanine + 2 NADP+ <=> 7-Cyano-7-carbaguanine + 2 NADPH + 2 H+ (R07605, EC 1.7.1.13). Catalysed by 7-cyano-7-deazaguanine reductase: queF (BD65_1204).

Shikimate pathway, phosphoenolpyruvate + erythrose-4P => chorismate (module M00022, complete in this genome):
(1) Phosphoenolpyruvate + D-Erythrose 4-phosphate <=> 2-Dehydro-3-deoxy-D-arabino-heptonate 7-phosphate. Phosphoenolpyruvate + D-Erythrose 4-phosphate + H2O <=> 2-Dehydro-3-deoxy-D-arabino-heptonate 7-phosphate + Orthophosphate (R01826, EC 2.5.1.54). Catalysed by 3-deoxy-7-phosphoheptulonate synthase: BD65_2731, BD65_3053, BD65_466.
(2) 2-Dehydro-3-deoxy-D-arabino-heptonate 7-phosphate <=> 3-Dehydroquinate. 2-Dehydro-3-deoxy-D-arabino-heptonate 7-phosphate <=> 3-Dehydroquinate + Orthophosphate (R03083, EC 4.2.3.4). Catalysed by 3-dehydroquinate synthase: aroB (BD65_2158).
(3) 3-Dehydroquinate <=> 3-Dehydroshikimate. 3-Dehydroquinate <=> 3-Dehydroshikimate + H2O (R03084, EC 4.2.1.10). Catalysed by 3-dehydroquinate dehydratase II: aroQ (BD65_1553).
(4) 3-Dehydroshikimate <=> Shikimate. Shikimate + NADP+ <=> 3-Dehydroshikimate + NADPH + H+ (R02413, EC 1.1.1.25). Catalysed by shikimate dehydrogenase: BD65_1352, aroE (BD65_2246).
(5) Shikimate <=> Shikimate 3-phosphate. ATP + Shikimate <=> ADP + Shikimate 3-phosphate (R02412, EC 2.7.1.71). Catalysed by shikimate kinase: aroK (BD65_2157), aroL (BD65_2780).
(6) Shikimate 3-phosphate <=> 5-O-(1-Carboxyvinyl)-3-phosphoshikimate. Phosphoenolpyruvate + Shikimate 3-phosphate <=> Orthophosphate + 5-O-(1-Carboxyvinyl)-3-phosphoshikimate (R03460, EC 2.5.1.19). Catalysed by 3-phosphoshikimate 1-carboxyvinyltransferase: aroA (BD65_3242).
(7) 5-O-(1-Carboxyvinyl)-3-phosphoshikimate <=> Chorismate. 5-O-(1-Carboxyvinyl)-3-phosphoshikimate <=> Chorismate + Orthophosphate (R01714, EC 4.2.3.5). Catalysed by chorismate synthase: aroC (BD65_896).

Pyridoxal phosphate biosynthesis, erythrose-4P => pyridoxal-P (module M00124, complete in this genome):
(1) D-Erythrose 4-phosphate <=> 4-Phospho-D-erythronate. D-Erythrose 4-phosphate + NAD+ + H2O <=> 4-Phospho-D-erythronate + NADH + H+ (R01825, EC 1.2.1.72). Catalysed by D-erythrose 4-phosphate dehydrogenase: epd (BD65_1292).
(2) 4-Phospho-D-erythronate <=> 2-Oxo-3-hydroxy-4-phosphobutanoate. 4-Phospho-D-erythronate + NAD+ <=> 2-Oxo-3-hydroxy-4-phosphobutanoate + NADH + H+ (R04210, EC 1.1.1.290). Catalysed by erythronate-4-phosphate dehydrogenase: pdxB (BD65_879).
(3) 2-Oxo-3-hydroxy-4-phosphobutanoate <=> O-Phospho-4-hydroxy-L-threonine. O-Phospho-4-hydroxy-L-threonine + 2-Oxoglutarate <=> 2-Oxo-3-hydroxy-4-phosphobutanoate + L-Glutamate (R05085, EC 2.6.1.52). Catalysed by phosphoserine aminotransferase: serC (BD65_3241).
(4) O-Phospho-4-hydroxy-L-threonine <=> 2-Amino-3-oxo-4-phosphonooxybutyrate. O-Phospho-4-hydroxy-L-threonine + NAD+ <=> 2-Amino-3-oxo-4-phosphonooxybutyrate + NADH + H+ (R05681, EC 1.1.1.262). Catalysed by 4-hydroxythreonine-4-phosphate dehydrogenase: pdxA (BD65_2523).
(5) 2-Amino-3-oxo-4-phosphonooxybutyrate <=> 3-Amino-2-oxopropyl phosphate. 2-Amino-3-oxo-4-phosphonooxybutyrate <=> 3-Amino-2-oxopropyl phosphate + CO2 (R07406, EC 1.1.1.262). Catalysed by 4-hydroxythreonine-4-phosphate dehydrogenase: pdxA.
(6) 3-Amino-2-oxopropyl phosphate <=> Pyridoxine phosphate. 3-Amino-2-oxopropyl phosphate + 1-Deoxy-D-xylulose 5-phosphate <=> Pyridoxine phosphate + Orthophosphate + 2 H2O (R05838, EC 2.6.99.2). Catalysed by pyridoxine 5-phosphate synthase: pdxJ (BD65_1079).
(7) Pyridoxine phosphate <=> Pyridoxal phosphate. Pyridoxine phosphate + Oxygen <=> Hydrogen peroxide + Pyridoxal phosphate (R00278, EC 1.4.3.5). Catalysed by pyridoxamine 5'-phosphate oxidase: pdxH (BD65_426).

UDP-MurNAc biosynthesis, Fru-6P => UDP-MurNAc (module M00995, complete in this genome):
(1) D-Fructose 6-phosphate <=> D-Glucosamine 6-phosphate. L-Glutamine + D-Fructose 6-phosphate <=> L-Glutamate + D-Glucosamine 6-phosphate (R00768, EC 2.6.1.16). Catalysed by glutamine---fructose-6-phosphate transaminase (isomerizing): glmS (BD65_1992).
(2) D-Glucosamine 6-phosphate <=> alpha-D-Glucosamine 1-phosphate. alpha-D-Glucosamine 1-phosphate <=> D-Glucosamine 6-phosphate (R02060, EC 5.4.2.10). Catalysed by phosphoglucosamine mutase: glmM (BD65_2349).
(3) alpha-D-Glucosamine 1-phosphate <=> N-Acetyl-alpha-D-glucosamine 1-phosphate. Acetyl-CoA + alpha-D-Glucosamine 1-phosphate <=> CoA + N-Acetyl-alpha-D-glucosamine 1-phosphate (R05332, EC 2.3.1.157). Catalysed by bifunctional UDP-N-acetylglucosamine pyrophosphorylase / glucosamine-1-phosphate N-acetyltransferase: glmU (BD65_1991).
(4) N-Acetyl-alpha-D-glucosamine 1-phosphate <=> UDP-N-acetyl-alpha-D-glucosamine. UTP + N-Acetyl-alpha-D-glucosamine 1-phosphate <=> Diphosphate + UDP-N-acetyl-alpha-D-glucosamine (R00416, EC 2.7.7.23). Catalysed by bifunctional UDP-N-acetylglucosamine pyrophosphorylase / glucosamine-1-phosphate N-acetyltransferase: glmU.
(5) UDP-N-acetyl-alpha-D-glucosamine <=> UDP-N-acetyl-3-(1-carboxyvinyl)-D-glucosamine. Phosphoenolpyruvate + UDP-N-acetyl-alpha-D-glucosamine <=> UDP-N-acetyl-3-(1-carboxyvinyl)-D-glucosamine + Orthophosphate (R00660, EC 2.5.1.7). Catalysed by UDP-N-acetylglucosamine 1-carboxyvinyltransferase: murA (BD65_1502).
(6) UDP-N-acetyl-3-(1-carboxyvinyl)-D-glucosamine <=> UDP-N-acetylmuramate. UDP-N-acetylmuramate + NAD+ <=> UDP-N-acetyl-3-(1-carboxyvinyl)-D-glucosamine + NADH + H+ (R03191, EC 1.3.1.98). Catalysed by UDP-N-acetylmuramate dehydrogenase: murB (BD65_1666). Alternatively: UDP-N-acetylmuramate + NADP+ <=> UDP-N-acetyl-3-(1-carboxyvinyl)-D-glucosamine + NADPH + H+ (R03192, EC 1.3.1.98). Catalysed by UDP-N-acetylmuramate dehydrogenase: murB.

Tryptophan biosynthesis, chorismate => tryptophan (module M00023, complete in this genome):
(1) Chorismate <=> Anthranilate. Chorismate + Ammonia <=> Anthranilate + Pyruvate + H2O (R00985, EC 4.1.3.27). Catalysed by anthranilate synthase component I: trpE (BD65_286); anthranilate synthase component II: trpG (BD65_285). Alternatively: Chorismate + L-Glutamine <=> Anthranilate + Pyruvate + L-Glutamate (R00986, EC 4.1.3.27). Catalysed by anthranilate synthase component I: trpE; anthranilate synthase component II: trpG.
(2) Anthranilate <=> N-(5-Phospho-D-ribosyl)anthranilate. N-(5-Phospho-D-ribosyl)anthranilate + Diphosphate <=> Anthranilate + 5-Phospho-alpha-D-ribose 1-diphosphate (R01073, EC 2.4.2.18). Catalysed by anthranilate phosphoribosyltransferase: trpD (BD65_284).
(3) N-(5-Phospho-D-ribosyl)anthranilate <=> 1-(2-Carboxyphenylamino)-1-deoxy-D-ribulose 5-phosphate (R03509, EC 5.3.1.24). Catalysed by indole-3-glycerol phosphate synthase / phosphoribosylanthranilate isomerase: BD65_283.
(4) 1-(2-Carboxyphenylamino)-1-deoxy-D-ribulose 5-phosphate <=> Indoleglycerol phosphate. 1-(2-Carboxyphenylamino)-1-deoxy-D-ribulose 5-phosphate <=> Indoleglycerol phosphate + CO2 + H2O (R03508, EC 4.1.1.48). Catalysed by indole-3-glycerol phosphate synthase / phosphoribosylanthranilate isomerase: BD65_283.
(5) Indoleglycerol phosphate <=> L-Tryptophan. L-Serine + Indoleglycerol phosphate <=> L-Tryptophan + D-Glyceraldehyde 3-phosphate + H2O (R02722, EC 4.2.1.20). Catalysed by tryptophan synthase alpha chain: trpA (BD65_281); tryptophan synthase beta chain: trpB (BD65_282).

De novo pyrimidine biosynthesis, glutamine (+ PRPP) => UMP (module M00051, complete in this genome):
(1) L-Glutamine <=> Carbamoyl phosphate. 2 ATP + L-Glutamine + HCO3- + H2O <=> 2 ADP + Orthophosphate + L-Glutamate + Carbamoyl phosphate (R00575, EC 6.3.5.5). Catalysed by carbamoyl-phosphate synthase large subunit: carB (BD65_2513); carbamoyl-phosphate synthase small subunit: carA (BD65_2512).
(2) Carbamoyl phosphate <=> N-Carbamoyl-L-aspartate. Carbamoyl phosphate + L-Aspartate <=> Orthophosphate + N-Carbamoyl-L-aspartate (R01397, EC 2.1.3.2). Catalysed by aspartate carbamoyltransferase catalytic subunit: pyrB (BD65_1521); aspartate carbamoyltransferase regulatory subunit: pyrI (BD65_1522).
(3) N-Carbamoyl-L-aspartate <=> (S)-Dihydroorotate. (S)-Dihydroorotate + H2O <=> N-Carbamoyl-L-aspartate (R01993, EC 3.5.2.3). Catalysed by dihydroorotase: pyrC (BD65_46).
(4) (S)-Dihydroorotate <=> Orotate. (S)-Dihydroorotate + Quinone <=> Orotate + Hydroquinone (R01868, EC 1.3.5.2). Catalysed by dihydroorotate dehydrogenase: pyrD (BD65_2).
(5) Orotate + 5-Phospho-alpha-D-ribose 1-diphosphate <=> Orotidine 5'-phosphate. Orotidine 5'-phosphate + Diphosphate <=> Orotate + 5-Phospho-alpha-D-ribose 1-diphosphate (R01870, EC 2.4.2.10). Catalysed by orotate phosphoribosyltransferase: pyrE (BD65_1926).
(6) Orotidine 5'-phosphate <=> UMP. Orotidine 5'-phosphate <=> UMP + CO2 (R00965, EC 4.1.1.23). Catalysed by orotidine-5'-phosphate decarboxylase: pyrF (BD65_305).

Glyoxylate cycle (module M00012, complete in this genome):
(1) Acetyl-CoA + Oxaloacetate <=> Citrate. Reaction R00351 (gltA), as in step 1 of module M00009.
(2) Citrate <=> cis-Aconitate. Reaction R01325 (acnA, acnB), as in step 2 of module M00009.
(3) cis-Aconitate <=> Isocitrate. Reaction R01900 (acnA, acnB), as in step 2 of module M00009.
(4) Isocitrate <=> Glyoxylate. Isocitrate <=> Succinate + Glyoxylate (R00479, EC 4.1.3.1). Catalysed by isocitrate/methylisocitrate lyase: aceA (BD65_1623).
(5) Acetyl-CoA + Glyoxylate <=> (S)-Malate. (S)-Malate + CoA <=> Acetyl-CoA + H2O + Glyoxylate (R00472, EC 2.3.3.9). Catalysed by malate synthase: aceB (BD65_1624).
(6) (S)-Malate <=> Oxaloacetate. Reaction R00342 (mdh), as in step 10 of module M00009.

Und-P-alpha-L-Ara4N biosynthesis, UDP-Glc => UDP-L-Ara4FN => Und-P-alpha-L-Ara4N (module M00761, complete in this genome):
(1) UDP-glucose <=> UDP-glucuronate. UDP-glucose + H2O + 2 NAD+ <=> UDP-glucuronate + 2 NADH + 2 H+ (R00286, EC 1.1.1.22). Catalysed by UDPglucose 6-dehydrogenase: BD65_247.
(2) UDP-glucuronate <=> UDP-L-Ara4O. UDP-glucuronate + NAD+ <=> UDP-L-Ara4O + CO2 + NADH + H+ (R07658, EC 1.1.1.305). Catalysed by UDP-4-amino-4-deoxy-L-arabinose formyltransferase / UDP-glucuronic acid dehydrogenase (UDP-4-keto-hexauronic acid decarboxylating): BD65_479.
(3) UDP-L-Ara4O <=> UDP-L-Ara4N. UDP-L-Ara4O + L-Glutamate <=> UDP-L-Ara4N + 2-Oxoglutarate (R07659, EC 2.6.1.87). Catalysed by UDP-4-amino-4-deoxy-L-arabinose-oxoglutarate aminotransferase: BD65_481.
(4) UDP-L-Ara4N <=> UDP-L-Ara4FN. 10-Formyltetrahydrofolate + UDP-L-Ara4N <=> Tetrahydrofolate + UDP-L-Ara4FN (R07660, EC 2.1.2.13). Catalysed by UDP-4-amino-4-deoxy-L-arabinose formyltransferase / UDP-glucuronic acid dehydrogenase (UDP-4-keto-hexauronic acid decarboxylating): BD65_479.
(5) UDP-L-Ara4FN <=> Undecaprenyl phosphate alpha-L-Ara4FN. UDP-L-Ara4FN + di-trans,poly-cis-Undecaprenyl phosphate <=> Undecaprenyl phosphate alpha-L-Ara4FN + UDP (R07661, EC 2.4.2.53). Catalysed by undecaprenyl-phosphate 4-deoxy-4-formamido-L-arabinose transferase: arnC (BD65_480).
(6) Undecaprenyl phosphate alpha-L-Ara4FN <=> Undecaprenyl phosphate alpha-L-Ara4N. Undecaprenyl phosphate alpha-L-Ara4FN + H2O <=> Undecaprenyl phosphate alpha-L-Ara4N + Formate (R07662, EC 3.5.1.-). Catalysed by undecaprenyl phosphate-alpha-L-ara4FN deformylase: BD65_478.

Pyrimidine deoxyribonucleotide biosynthesis, UDP => dTTP (module M00938, complete in this genome):
(1) UDP <=> dUDP. Reaction R02018 (BD65_1140, BD65_815, BD65_1141, BD65_816), as in step 7 of module M00053.
(2) dUDP <=> dUTP. Reaction R02331 (ndk), as in step 8 of module M00053.
(3) dUTP <=> dUMP. dUTP + H2O <=> dUMP + Diphosphate (R02100, EC 3.6.1.23). Catalysed by dUTP diphosphatase: dut (BD65_1924).
(4) dUMP <=> dTMP. dUMP + 5,10-Methylenetetrahydrofolate <=> Dihydrofolate + dTMP (R02101, EC 2.1.1.45). Catalysed by thymidylate synthase: thyA (BD65_1226).
(5) dTMP <=> dTDP. ATP + dTMP <=> ADP + dTDP (R02094, EC 2.7.4.9). Catalysed by dTMP kinase: tmk (BD65_62).
(6) dTDP <=> dTTP. ATP + dTDP <=> ADP + dTTP (R02093, EC 2.7.4.6). Catalysed by nucleoside-diphosphate kinase: ndk.

Ornithine biosynthesis, glutamate => ornithine (module M00028, complete in this genome):
(1) L-Glutamate <=> N-Acetyl-L-glutamate. Acetyl-CoA + L-Glutamate <=> CoA + N-Acetyl-L-glutamate (R00259, EC 2.3.1.1). Catalysed by amino-acid N-acetyltransferase: argA (BD65_1218).
(2) N-Acetyl-L-glutamate <=> N-Acetyl-L-glutamate 5-phosphate. ATP + N-Acetyl-L-glutamate <=> ADP + N-Acetyl-L-glutamate 5-phosphate (R02649, EC 2.7.2.8). Catalysed by acetylglutamate kinase: argB (BD65_1824).
(3) N-Acetyl-L-glutamate 5-phosphate <=> N-Acetyl-L-glutamate 5-semialdehyde. N-Acetyl-L-glutamate 5-semialdehyde + Orthophosphate + NADP+ <=> N-Acetyl-L-glutamate 5-phosphate + NADPH + H+ (R03443, EC 1.2.1.38). Catalysed by N-acetyl-gamma-glutamyl-phosphate reductase: argC (BD65_1825).
(4) N-Acetyl-L-glutamate 5-semialdehyde <=> N-Acetylornithine. N-Acetylornithine + 2-Oxoglutarate <=> N-Acetyl-L-glutamate 5-semialdehyde + L-Glutamate (R02283, EC 2.6.1.11). Catalysed by acetylornithine/N-succinyldiaminopimelate aminotransferase: astC.
(5) N-Acetylornithine <=> L-Ornithine. N-Acetylornithine + H2O <=> Acetate + L-Ornithine (R00669, EC 3.5.1.16). Catalysed by acetylornithine deacetylase: argE (BD65_1826).

Guanine ribonucleotide biosynthesis, IMP => GDP,GTP (module M00050, complete in this genome):
(1) IMP <=> Xanthosine 5'-phosphate. IMP + NAD+ + H2O <=> Xanthosine 5'-phosphate + NADH + H+ (R01130, EC 1.1.1.205). Catalysed by IMP dehydrogenase: guaB (BD65_1025).
(2) Xanthosine 5'-phosphate <=> GMP. ATP + Xanthosine 5'-phosphate + Ammonia <=> AMP + Diphosphate + GMP (R01230, EC 6.3.5.2). Catalysed by GMP synthase (glutamine-hydrolysing): guaA (BD65_1024). Alternatively: ATP + Xanthosine 5'-phosphate + L-Glutamine + H2O <=> AMP + Diphosphate + GMP + L-Glutamate (R01231, EC 6.3.5.2). Catalysed by GMP synthase (glutamine-hydrolysing): guaA.
(3) GMP <=> GDP. ATP + GMP <=> ADP + GDP (R00332, EC 2.7.4.8). Catalysed by guanylate kinase: gmk (BD65_1937).
(4) GDP <=> GTP. ATP + GDP <=> ADP + GTP (R00330, EC 2.7.4.6). Catalysed by nucleoside-diphosphate kinase: ndk.

Pyrimidine ribonucleotide biosynthesis, UMP => UDP/UTP,CDP/CTP (module M00052, complete in this genome):
(1) UMP <=> UDP. ATP + UMP <=> ADP + UDP (R00158, EC 2.7.4.22). Catalysed by uridylate kinase: pyrH (BD65_1193).
(2) UDP <=> UTP. ATP + UDP <=> ADP + UTP (R00156, EC 2.7.4.6). Catalysed by nucleoside-diphosphate kinase: ndk.
(3) UTP <=> CTP. ATP + UTP + Ammonia <=> ADP + Orthophosphate + CTP (R00571, EC 6.3.4.2). Catalysed by CTP synthase: pyrG (BD65_2619). Alternatively: ATP + UTP + L-Glutamine + H2O <=> ADP + Orthophosphate + CTP + L-Glutamate (R00573, EC 6.3.4.2). Catalysed by CTP synthase: pyrG.
(4) CTP <=> CDP. ATP + CDP <=> ADP + CTP (R00570, EC 2.7.4.6). Catalysed by nucleoside-diphosphate kinase: ndk.

Glucuronate degradation, glucuronate => pyruvate + glyceraldehyde-3P (module M00061, complete in this genome):
(1) D-Glucuronate <=> D-Fructuronate (R01482, EC 5.3.1.12). Catalysed by glucuronate isomerase: BD65_1467.
(2) D-Fructuronate <=> D-Mannonate. D-Mannonate + NAD+ <=> D-Fructuronate + NADH + H+ (R02454, EC 1.1.1.57). Catalysed by fructuronate reductase: BD65_779.
(3) D-Mannonate <=> 2-Dehydro-3-deoxy-D-gluconate. D-Mannonate <=> 2-Dehydro-3-deoxy-D-gluconate + H2O (R05606, EC 4.2.1.8). Catalysed by mannonate dehydratase: uxuA (BD65_778).
(4) 2-Dehydro-3-deoxy-D-gluconate <=> 2-Dehydro-3-deoxy-6-phospho-D-gluconate. ATP + 2-Dehydro-3-deoxy-D-gluconate <=> ADP + 2-Dehydro-3-deoxy-6-phospho-D-gluconate (R01541, EC 2.7.1.45). Catalysed by 2-dehydro-3-deoxygluconokinase: BD65_2091.
(5) 2-Dehydro-3-deoxy-6-phospho-D-gluconate <=> Pyruvate + D-Glyceraldehyde 3-phosphate. 2-Dehydro-3-deoxy-6-phospho-D-gluconate <=> D-Glyceraldehyde 3-phosphate + Pyruvate (R05605, EC 4.1.2.14). Catalysed by 2-dehydro-3-deoxyphosphogluconate aldolase / (4S)-4-hydroxy-2-oxoglutarate aldolase: eda (BD65_193).

ADP-LDmanHep biosynthesis, sedoheptulose-7P => ADP-LDmanHep (module M00064, complete in this genome):
(1) Sedoheptulose 7-phosphate <=> D-glycero-beta-D-manno-Heptose 7-phosphate (R05645, EC 5.3.1.28). Catalysed by D-sedoheptulose 7-phosphate isomerase: gmhA (BD65_2755).
(2) D-glycero-beta-D-manno-Heptose 7-phosphate <=> D-glycero-beta-D-manno-Heptose 1,7-bisphosphate. ATP + D-glycero-beta-D-manno-Heptose 7-phosphate <=> ADP + D-glycero-beta-D-manno-Heptose 1,7-bisphosphate (R05646, EC 2.7.1.167). Catalysed by D-beta-D-heptose 7-phosphate kinase / D-beta-D-heptose 1-phosphate adenosyltransferase: rfaE1 (BD65_1392).
(3) D-glycero-beta-D-manno-Heptose 1,7-bisphosphate <=> D-glycero-beta-D-manno-Heptose 1-phosphate. D-glycero-beta-D-manno-Heptose 1,7-bisphosphate + H2O <=> D-glycero-beta-D-manno-Heptose 1-phosphate + Orthophosphate (R05647, EC 3.1.3.82). Catalysed by D-glycero-D-manno-heptose 1,7-bisphosphate phosphatase: gmhB (BD65_1161).
(4) D-glycero-beta-D-manno-Heptose 1-phosphate <=> ADP-D-glycero-beta-D-manno-heptose. ATP + D-glycero-beta-D-manno-Heptose 1-phosphate <=> Diphosphate + ADP-D-glycero-beta-D-manno-heptose (R05644, EC 2.7.7.70). Catalysed by D-beta-D-heptose 7-phosphate kinase / D-beta-D-heptose 1-phosphate adenosyltransferase: rfaE1.
(5) ADP-D-glycero-beta-D-manno-heptose <=> ADP-L-glycero-beta-D-manno-heptose (R05176, EC 5.1.3.20). Catalysed by ADP-L-glycero-D-manno-heptose 6-epimerase: rfaD (BD65_1913).

Histidine degradation, histidine => N-formiminoglutamate => glutamate (module M00045, complete in this genome):
(1) L-Histidine <=> Urocanate. L-Histidine <=> Urocanate + Ammonia (R01168, EC 4.3.1.3). Catalysed by histidine ammonia-lyase: hutH (BD65_2064).
(2) Urocanate <=> 4-Imidazolone-5-propanoate. 4-Imidazolone-5-propanoate <=> Urocanate + H2O (R02914, EC 4.2.1.49). Catalysed by urocanate hydratase: hutU (BD65_2063).
(3) 4-Imidazolone-5-propanoate <=> N-Formimino-L-glutamate. 4-Imidazolone-5-propanoate + H2O <=> N-Formimino-L-glutamate (R02288, EC 3.5.2.7). Catalysed by imidazolonepropionase: hutI (BD65_128).
(4) N-Formimino-L-glutamate <=> N-Formyl-L-glutamate. N-Formimino-L-glutamate + H2O <=> N-Formyl-L-glutamate + Ammonia (R02286, EC 3.5.3.13). Catalysed by formimidoylglutamate deiminase: hutF (BD65_130).
(5) N-Formyl-L-glutamate <=> L-Glutamate. N-Formyl-L-glutamate + H2O <=> Formate + L-Glutamate (R00525, EC 3.5.1.68). Catalysed by N-formylglutamate deformylase: hutG (BD65_127).

NAD biosynthesis, aspartate => quinolinate => NAD (module M00115, complete in this genome):
(1) L-Aspartate <=> Iminoaspartate. L-Aspartate + Oxygen <=> Iminoaspartate + Hydrogen peroxide (R00481, EC 1.4.3.16). Catalysed by L-aspartate oxidase: nadB (BD65_1089).
(2) Iminoaspartate <=> Quinolinate. Quinolinate + 2 H2O + Orthophosphate <=> Iminoaspartate + Glycerone phosphate (R04292, EC 2.5.1.72). Catalysed by quinolinate synthase: nadA (BD65_3049).
(3) Quinolinate <=> Nicotinate D-ribonucleotide. Nicotinate D-ribonucleotide + Diphosphate + CO2 <=> Quinolinate + 5-Phospho-alpha-D-ribose 1-diphosphate (R03348, EC 2.4.2.19). Catalysed by nicotinate-nucleotide pyrophosphorylase (carboxylating): nadC (BD65_2574).
(4) Nicotinate D-ribonucleotide <=> Deamino-NAD+. ATP + Nicotinate D-ribonucleotide <=> Diphosphate + Deamino-NAD+ (R03005, EC 2.7.7.1, 2.7.7.18). Catalysed by nicotinate-nucleotide adenylyltransferase: nadD (BD65_2969); HTH-type transcriptional regulator, transcriptional repressor of NAD biosynthesis genes: nadR (BD65_2482).
(5) Deamino-NAD+ <=> NAD+. ATP + Deamino-NAD+ + L-Glutamine + H2O <=> AMP + Diphosphate + NAD+ + L-Glutamate (R00257, EC 6.3.5.1). Catalysed by NAD+ synthase (glutamine-hydrolysing): nadE (BD65_1065).

Pantothenate biosynthesis, valine/L-aspartate => pantothenate (module M00119, complete in this genome):
(1) L-Valine <=> 3-Methyl-2-oxobutanoic acid. Reaction R01214 (ilvE), as in step 5 of module M00019.
(2) 3-Methyl-2-oxobutanoic acid <=> 2-Dehydropantoate. 5,10-Methylenetetrahydrofolate + 3-Methyl-2-oxobutanoic acid + H2O <=> Tetrahydrofolate + 2-Dehydropantoate (R01226, EC 2.1.2.11). Catalysed by 3-methyl-2-oxobutanoate hydroxymethyltransferase: panB (BD65_2598).
(3) 2-Dehydropantoate <=> (R)-Pantoate. (R)-Pantoate + NADP+ <=> 2-Dehydropantoate + NADPH + H+ (R02472, EC 1.1.1.169). Catalysed by 2-dehydropantoate 2-reductase: panE (BD65_2819).
